Pathway: Fatty acid metabolism - Pseudoalteromonas tetraodonis
KEGG pathway ptd01212
Organism: Pseudoalteromonas tetraodonis (Prokaryotes > Bacteria > other Gammaproteobacteria > Pseudoalteromonas)
Projected from a reference pathway through KEGG orthologs, so not all of it need apply to this organism.
Class: Pathway map

Fatty acid biosynthesis, elongation (module M00083, complete in this genome)
1) Acetyl-[acyl-carrier protein] + Malonyl-[acyl-carrier protein] => Acetoacetyl-[acp]. Acetyl-[acyl-carrier protein] + Malonyl-[acyl-carrier protein] <=> Acetoacetyl-[acp] + CO2 + Acyl-carrier protein (R04355, EC 2.3.1.179, 2.3.1.41). Catalysed by 3-oxoacyl-[acyl-carrier-protein] synthase I: fabB (PTET_a2449); 3-oxoacyl-[acyl-carrier-protein] synthase II: fabF (PTET_a1446).
2) Acetoacetyl-[acp] => (3R)-3-Hydroxybutanoyl-[acyl-carrier protein]. (3R)-3-Hydroxybutanoyl-[acyl-carrier protein] + NADP+ <=> Acetoacetyl-[acp] + NADPH + H+ (R04533, EC 1.1.1.100). Catalysed by 3-oxoacyl-[acyl-carrier protein] reductase: fabG (PTET_a1444), fabG (PTET_a1747).
3) (3R)-3-Hydroxybutanoyl-[acyl-carrier protein] => But-2-enoyl-[acyl-carrier protein]. (3R)-3-Hydroxybutanoyl-[acyl-carrier protein] <=> But-2-enoyl-[acyl-carrier protein] + H2O (R04428, EC 4.2.1.59). Catalysed by 3-hydroxyacyl-[acyl-carrier protein] dehydratase / trans-2-decenoyl-[acyl-carrier protein] isomerase: fabA (PTET_a1769); 3-hydroxyacyl-[acyl-carrier-protein] dehydratase: fabZ (PTET_a2365).
4) But-2-enoyl-[acyl-carrier protein] => Butyryl-[acp]. Butyryl-[acp] + NAD+ <=> But-2-enoyl-[acyl-carrier protein] + NADH + H+ (R04429, EC 1.3.1.9). Catalysed by enoyl-[acyl-carrier protein] reductase / trans-2-enoyl-CoA reductase (NAD+): fabV (PTET_a0957).
5) Butyryl-[acp] + Malonyl-[acyl-carrier protein] => 3-Oxohexanoyl-[acp]. Butyryl-[acp] + Malonyl-[acyl-carrier protein] <=> 3-Oxohexanoyl-[acp] + CO2 + Acyl-carrier protein (R04952, EC 2.3.1.179, 2.3.1.41). Catalysed by 3-oxoacyl-[acyl-carrier-protein] synthase I: fabB; 3-oxoacyl-[acyl-carrier-protein] synthase II: fabF.
6) 3-Oxohexanoyl-[acp] => (3R)-3-Hydroxyhexanoyl-[acyl-carrier protein]. (3R)-3-Hydroxyhexanoyl-[acyl-carrier protein] + NADP+ <=> 3-Oxohexanoyl-[acp] + NADPH + H+ (R04953, EC 1.1.1.100). Catalysed by 3-oxoacyl-[acyl-carrier protein] reductase: fabG.
7) (3R)-3-Hydroxyhexanoyl-[acyl-carrier protein] => trans-Hex-2-enoyl-[acp]. (3R)-3-Hydroxyhexanoyl-[acyl-carrier protein] <=> trans-Hex-2-enoyl-[acp] + H2O (R04954, EC 4.2.1.59). Catalysed by 3-hydroxyacyl-[acyl-carrier protein] dehydratase / trans-2-decenoyl-[acyl-carrier protein] isomerase: fabA; 3-hydroxyacyl-[acyl-carrier-protein] dehydratase: fabZ.
8) trans-Hex-2-enoyl-[acp] => Hexanoyl-[acp]. Hexanoyl-[acp] + NAD+ <=> trans-Hex-2-enoyl-[acp] + NADH + H+ (R04955, EC 1.3.1.9). Catalysed by enoyl-[acyl-carrier protein] reductase / trans-2-enoyl-CoA reductase (NAD+): fabV.
9) Hexanoyl-[acp] + Malonyl-[acyl-carrier protein] => 3-Oxooctanoyl-[acp]. Hexanoyl-[acp] + Malonyl-[acyl-carrier protein] <=> 3-Oxooctanoyl-[acp] + CO2 + Acyl-carrier protein (R04957, EC 2.3.1.179, 2.3.1.41). Catalysed by 3-oxoacyl-[acyl-carrier-protein] synthase I: fabB; 3-oxoacyl-[acyl-carrier-protein] synthase II: fabF.
10) 3-Oxooctanoyl-[acp] => (3R)-3-Hydroxyoctanoyl-[acyl-carrier protein]. (3R)-3-Hydroxyoctanoyl-[acyl-carrier protein] + NADP+ <=> 3-Oxooctanoyl-[acp] + NADPH + H+ (R04536, EC 1.1.1.100). Catalysed by 3-oxoacyl-[acyl-carrier protein] reductase: fabG.
11) (3R)-3-Hydroxyoctanoyl-[acyl-carrier protein] => trans-Oct-2-enoyl-[acp]. (3R)-3-Hydroxyoctanoyl-[acyl-carrier protein] <=> trans-Oct-2-enoyl-[acp] + H2O (R04537, EC 4.2.1.59). Catalysed by 3-hydroxyacyl-[acyl-carrier protein] dehydratase / trans-2-decenoyl-[acyl-carrier protein] isomerase: fabA; 3-hydroxyacyl-[acyl-carrier-protein] dehydratase: fabZ.
12) trans-Oct-2-enoyl-[acp] => Octanoyl-[acp]. Octanoyl-[acp] + NAD+ <=> trans-Oct-2-enoyl-[acp] + NADH + H+ (R04958, EC 1.3.1.9). Catalysed by enoyl-[acyl-carrier protein] reductase / trans-2-enoyl-CoA reductase (NAD+): fabV.
13) Octanoyl-[acp] + Malonyl-[acyl-carrier protein] => 3-Oxodecanoyl-[acp]. Octanoyl-[acp] + Malonyl-[acyl-carrier protein] <=> 3-Oxodecanoyl-[acp] + CO2 + Acyl-carrier protein (R04960, EC 2.3.1.179, 2.3.1.41). Catalysed by 3-oxoacyl-[acyl-carrier-protein] synthase I: fabB; 3-oxoacyl-[acyl-carrier-protein] synthase II: fabF.
14) 3-Oxodecanoyl-[acp] => (3R)-3-Hydroxydecanoyl-[acyl-carrier protein]. (3R)-3-Hydroxydecanoyl-[acyl-carrier protein] + NADP+ <=> 3-Oxodecanoyl-[acp] + NADPH (R04534, EC 1.1.1.100). Catalysed by 3-oxoacyl-[acyl-carrier protein] reductase: fabG.
15) (3R)-3-Hydroxydecanoyl-[acyl-carrier protein] => trans-Dec-2-enoyl-[acp]. (3R)-3-Hydroxydecanoyl-[acyl-carrier protein] <=> trans-Dec-2-enoyl-[acp] + H2O (R04535, EC 4.2.1.59). Catalysed by 3-hydroxyacyl-[acyl-carrier protein] dehydratase / trans-2-decenoyl-[acyl-carrier protein] isomerase: fabA; 3-hydroxyacyl-[acyl-carrier-protein] dehydratase: fabZ.
16) trans-Dec-2-enoyl-[acp] => Decanoyl-[acp]. Decanoyl-[acp] + NAD+ <=> trans-Dec-2-enoyl-[acp] + NADH + H+ (R04961, EC 1.3.1.9). Catalysed by enoyl-[acyl-carrier protein] reductase / trans-2-enoyl-CoA reductase (NAD+): fabV.
17) Decanoyl-[acp] + Malonyl-[acyl-carrier protein] => 3-Oxododecanoyl-[acp]. Decanoyl-[acp] + Malonyl-[acyl-carrier protein] <=> 3-Oxododecanoyl-[acp] + CO2 + Acyl-carrier protein (R04963, EC 2.3.1.179, 2.3.1.41). Catalysed by 3-oxoacyl-[acyl-carrier-protein] synthase I: fabB; 3-oxoacyl-[acyl-carrier-protein] synthase II: fabF.
18) 3-Oxododecanoyl-[acp] => (3R)-3-Hydroxydodecanoyl-[acyl-carrier protein]. (3R)-3-Hydroxydodecanoyl-[acyl-carrier protein] + NADP+ <=> 3-Oxododecanoyl-[acp] + NADPH + H+ (R04964, EC 1.1.1.100). Catalysed by 3-oxoacyl-[acyl-carrier protein] reductase: fabG.
19) (3R)-3-Hydroxydodecanoyl-[acyl-carrier protein] => trans-Dodec-2-enoyl-[acp]. (3R)-3-Hydroxydodecanoyl-[acyl-carrier protein] <=> trans-Dodec-2-enoyl-[acp] + H2O (R04965, EC 4.2.1.59). Catalysed by 3-hydroxyacyl-[acyl-carrier protein] dehydratase / trans-2-decenoyl-[acyl-carrier protein] isomerase: fabA; 3-hydroxyacyl-[acyl-carrier-protein] dehydratase: fabZ.
20) trans-Dodec-2-enoyl-[acp] => Dodecanoyl-[acyl-carrier protein]. Dodecanoyl-[acyl-carrier protein] + NAD+ <=> trans-Dodec-2-enoyl-[acp] + NADH + H+ (R04724, EC 1.3.1.9). Catalysed by enoyl-[acyl-carrier protein] reductase / trans-2-enoyl-CoA reductase (NAD+): fabV.
21) Dodecanoyl-[acyl-carrier protein] + Malonyl-[acyl-carrier protein] => 3-Oxotetradecanoyl-[acp]. Dodecanoyl-[acyl-carrier protein] + Malonyl-[acyl-carrier protein] <=> 3-Oxotetradecanoyl-[acp] + CO2 + Acyl-carrier protein (R04726, EC 2.3.1.179, 2.3.1.41). Catalysed by 3-oxoacyl-[acyl-carrier-protein] synthase I: fabB; 3-oxoacyl-[acyl-carrier-protein] synthase II: fabF.
22) 3-Oxotetradecanoyl-[acp] => (3R)-3-Hydroxytetradecanoyl-[acyl-carrier protein]. (3R)-3-Hydroxytetradecanoyl-[acyl-carrier protein] + NADP+ <=> 3-Oxotetradecanoyl-[acp] + NADPH + H+ (R04566, EC 1.1.1.100). Catalysed by 3-oxoacyl-[acyl-carrier protein] reductase: fabG.
23) (3R)-3-Hydroxytetradecanoyl-[acyl-carrier protein] => trans-Tetradec-2-enoyl-[acp]. (3R)-3-Hydroxytetradecanoyl-[acyl-carrier protein] <=> trans-Tetradec-2-enoyl-[acp] + H2O (R04568, EC 4.2.1.59). Catalysed by 3-hydroxyacyl-[acyl-carrier protein] dehydratase / trans-2-decenoyl-[acyl-carrier protein] isomerase: fabA; 3-hydroxyacyl-[acyl-carrier-protein] dehydratase: fabZ.
24) trans-Tetradec-2-enoyl-[acp] => Tetradecanoyl-[acp]. Tetradecanoyl-[acp] + NAD+ <=> trans-Tetradec-2-enoyl-[acp] + NADH + H+ (R04966, EC 1.3.1.9). Catalysed by enoyl-[acyl-carrier protein] reductase / trans-2-enoyl-CoA reductase (NAD+): fabV.
25) Tetradecanoyl-[acp] + Malonyl-[acyl-carrier protein] => 3-Oxohexadecanoyl-[acp]. Tetradecanoyl-[acp] + Malonyl-[acyl-carrier protein] <=> 3-Oxohexadecanoyl-[acp] + CO2 + Acyl-carrier protein (R04968, EC 2.3.1.179, 2.3.1.41). Catalysed by 3-oxoacyl-[acyl-carrier-protein] synthase I: fabB; 3-oxoacyl-[acyl-carrier-protein] synthase II: fabF.
26) 3-Oxohexadecanoyl-[acp] => (3R)-3-Hydroxypalmitoyl-[acyl-carrier protein]. (3R)-3-Hydroxypalmitoyl-[acyl-carrier protein] + NADP+ <=> 3-Oxohexadecanoyl-[acp] + NADPH + H+ (R04543, EC 1.1.1.100). Catalysed by 3-oxoacyl-[acyl-carrier protein] reductase: fabG.
27) (3R)-3-Hydroxypalmitoyl-[acyl-carrier protein] => trans-Hexadec-2-enoyl-[acp]. (3R)-3-Hydroxypalmitoyl-[acyl-carrier protein] <=> trans-Hexadec-2-enoyl-[acp] + H2O (R04544, EC 4.2.1.59). Catalysed by 3-hydroxyacyl-[acyl-carrier protein] dehydratase / trans-2-decenoyl-[acyl-carrier protein] isomerase: fabA; 3-hydroxyacyl-[acyl-carrier-protein] dehydratase: fabZ.
28) trans-Hexadec-2-enoyl-[acp] => Hexadecanoyl-[acp]. Hexadecanoyl-[acp] + NAD+ <=> trans-Hexadec-2-enoyl-[acp] + NADH + H+ (R04969, EC 1.3.1.9). Catalysed by enoyl-[acyl-carrier protein] reductase / trans-2-enoyl-CoA reductase (NAD+): fabV.

beta-Oxidation (module M00087, complete in this genome)
1) Palmitoyl-CoA => trans-Hexadec-2-enoyl-CoA. Palmitoyl-CoA + FAD <=> trans-Hexadec-2-enoyl-CoA + FADH2 (R01279, EC 1.3.99.-). Catalysed by acyl-CoA dehydrogenase: acd (PTET_b0562).
2) trans-Hexadec-2-enoyl-CoA <=> (S)-3-Hydroxyhexadecanoyl-CoA. (S)-3-Hydroxyhexadecanoyl-CoA <=> trans-Hexadec-2-enoyl-CoA + H2O (R04738, EC 4.2.1.17). Catalysed by 3-hydroxyacyl-CoA dehydrogenase / enoyl-CoA hydratase / 3-hydroxybutyryl-CoA epimerase: fadJ (PTET_a1175); 3-hydroxyacyl-CoA dehydrogenase / enoyl-CoA hydratase / 3-hydroxybutyryl-CoA epimerase / enoyl-CoA isomerase: fadB (PTET_a0012).
3) (S)-3-Hydroxyhexadecanoyl-CoA <=> 3-Oxopalmitoyl-CoA. (S)-3-Hydroxyhexadecanoyl-CoA + NAD+ <=> 3-Oxopalmitoyl-CoA + NADH + H+ (R04737, EC 1.1.1.35). Catalysed by 3-hydroxyacyl-CoA dehydrogenase / enoyl-CoA hydratase / 3-hydroxybutyryl-CoA epimerase: fadJ; 3-hydroxyacyl-CoA dehydrogenase / enoyl-CoA hydratase / 3-hydroxybutyryl-CoA epimerase / enoyl-CoA isomerase: fadB.
4) 3-Oxopalmitoyl-CoA <=> Tetradecanoyl-CoA + Acetyl-CoA. Tetradecanoyl-CoA + Acetyl-CoA <=> CoA + 3-Oxopalmitoyl-CoA (R03991, EC 2.3.1.16). Catalysed by acetyl-CoA acyltransferase: fadA (PTET_a0011), fadA (PTET_a1173).
5) Tetradecanoyl-CoA => trans-Tetradec-2-enoyl-CoA. Tetradecanoyl-CoA + FAD <=> trans-Tetradec-2-enoyl-CoA + FADH2 (R03990, EC 1.3.99.-). Catalysed by acyl-CoA dehydrogenase: acd.
6) trans-Tetradec-2-enoyl-CoA <=> (S)-3-Hydroxytetradecanoyl-CoA. (S)-3-Hydroxytetradecanoyl-CoA <=> trans-Tetradec-2-enoyl-CoA + H2O (R04740, EC 4.2.1.17). Catalysed by 3-hydroxyacyl-CoA dehydrogenase / enoyl-CoA hydratase / 3-hydroxybutyryl-CoA epimerase: fadJ; 3-hydroxyacyl-CoA dehydrogenase / enoyl-CoA hydratase / 3-hydroxybutyryl-CoA epimerase / enoyl-CoA isomerase: fadB.
7) (S)-3-Hydroxytetradecanoyl-CoA <=> 3-Oxotetradecanoyl-CoA. (S)-3-Hydroxytetradecanoyl-CoA + NAD+ <=> 3-Oxotetradecanoyl-CoA + NADH (R04739, EC 1.1.1.35). Catalysed by 3-hydroxyacyl-CoA dehydrogenase / enoyl-CoA hydratase / 3-hydroxybutyryl-CoA epimerase: fadJ; 3-hydroxyacyl-CoA dehydrogenase / enoyl-CoA hydratase / 3-hydroxybutyryl-CoA epimerase / enoyl-CoA isomerase: fadB.
8) 3-Oxotetradecanoyl-CoA <=> Lauroyl-CoA + Acetyl-CoA. Lauroyl-CoA + Acetyl-CoA <=> CoA + 3-Oxotetradecanoyl-CoA (R03858, EC 2.3.1.16). Catalysed by acetyl-CoA acyltransferase: fadA.
9) Lauroyl-CoA => 2-trans-Dodecenoyl-CoA. Lauroyl-CoA + FAD <=> 2-trans-Dodecenoyl-CoA + FADH2 (R03857, EC 1.3.99.-). Catalysed by acyl-CoA dehydrogenase: acd.
10) 2-trans-Dodecenoyl-CoA <=> (S)-3-Hydroxydodecanoyl-CoA. (S)-3-Hydroxydodecanoyl-CoA <=> 2-trans-Dodecenoyl-CoA + H2O (R04170, EC 4.2.1.17). Catalysed by 3-hydroxyacyl-CoA dehydrogenase / enoyl-CoA hydratase / 3-hydroxybutyryl-CoA epimerase: fadJ; 3-hydroxyacyl-CoA dehydrogenase / enoyl-CoA hydratase / 3-hydroxybutyryl-CoA epimerase / enoyl-CoA isomerase: fadB.
11) (S)-3-Hydroxydodecanoyl-CoA <=> 3-Oxododecanoyl-CoA. (S)-3-Hydroxydodecanoyl-CoA + NAD+ <=> 3-Oxododecanoyl-CoA + NADH + H+ (R04741, EC 1.1.1.35). Catalysed by 3-hydroxyacyl-CoA dehydrogenase / enoyl-CoA hydratase / 3-hydroxybutyryl-CoA epimerase: fadJ; 3-hydroxyacyl-CoA dehydrogenase / enoyl-CoA hydratase / 3-hydroxybutyryl-CoA epimerase / enoyl-CoA isomerase: fadB.
12) 3-Oxododecanoyl-CoA <=> Decanoyl-CoA + Acetyl-CoA. Decanoyl-CoA + Acetyl-CoA <=> CoA + 3-Oxododecanoyl-CoA (R04742, EC 2.3.1.16). Catalysed by acetyl-CoA acyltransferase: fadA.
13) Decanoyl-CoA => trans-Dec-2-enoyl-CoA. Decanoyl-CoA + FAD <=> trans-Dec-2-enoyl-CoA + FADH2 (R04754, EC 1.3.99.-). Catalysed by acyl-CoA dehydrogenase: acd.
14) trans-Dec-2-enoyl-CoA <=> (S)-Hydroxydecanoyl-CoA. (S)-Hydroxydecanoyl-CoA <=> trans-Dec-2-enoyl-CoA + H2O (R04744, EC 4.2.1.17). Catalysed by 3-hydroxyacyl-CoA dehydrogenase / enoyl-CoA hydratase / 3-hydroxybutyryl-CoA epimerase: fadJ; 3-hydroxyacyl-CoA dehydrogenase / enoyl-CoA hydratase / 3-hydroxybutyryl-CoA epimerase / enoyl-CoA isomerase: fadB.
15) (S)-Hydroxydecanoyl-CoA <=> 3-Oxodecanoyl-CoA. Reaction R04743. No gene is listed for this step.
16) 3-Oxodecanoyl-CoA <=> Octanoyl-CoA + Acetyl-CoA. Octanoyl-CoA + Acetyl-CoA <=> CoA + 3-Oxodecanoyl-CoA (R03778, EC 2.3.1.16). Catalysed by acetyl-CoA acyltransferase: fadA.
17) Octanoyl-CoA => trans-Oct-2-enoyl-CoA. Octanoyl-CoA + FAD <=> trans-Oct-2-enoyl-CoA + FADH2 (R03777, EC 1.3.99.-). Catalysed by acyl-CoA dehydrogenase: acd.
18) trans-Oct-2-enoyl-CoA <=> (S)-3-Hydroxyoctanoyl-CoA. (S)-3-Hydroxyoctanoyl-CoA <=> trans-Oct-2-enoyl-CoA + H2O (R04746, EC 4.2.1.17). Catalysed by 3-hydroxyacyl-CoA dehydrogenase / enoyl-CoA hydratase / 3-hydroxybutyryl-CoA epimerase: fadJ; 3-hydroxyacyl-CoA dehydrogenase / enoyl-CoA hydratase / 3-hydroxybutyryl-CoA epimerase / enoyl-CoA isomerase: fadB.
19) (S)-3-Hydroxyoctanoyl-CoA <=> 3-Oxooctanoyl-CoA. (S)-3-Hydroxyoctanoyl-CoA + NAD+ <=> 3-Oxooctanoyl-CoA + NADH + H+ (R04745, EC 1.1.1.35). Catalysed by 3-hydroxyacyl-CoA dehydrogenase / enoyl-CoA hydratase / 3-hydroxybutyryl-CoA epimerase: fadJ; 3-hydroxyacyl-CoA dehydrogenase / enoyl-CoA hydratase / 3-hydroxybutyryl-CoA epimerase / enoyl-CoA isomerase: fadB.
20) 3-Oxooctanoyl-CoA <=> Hexanoyl-CoA + Acetyl-CoA. Hexanoyl-CoA + Acetyl-CoA <=> CoA + 3-Oxooctanoyl-CoA (R04747, EC 2.3.1.16). Catalysed by acetyl-CoA acyltransferase: fadA.
21) Hexanoyl-CoA => trans-Hex-2-enoyl-CoA. Hexanoyl-CoA + FAD <=> trans-Hex-2-enoyl-CoA + FADH2 (R04751, EC 1.3.99.-). Catalysed by acyl-CoA dehydrogenase: acd.
22) trans-Hex-2-enoyl-CoA <=> (S)-Hydroxyhexanoyl-CoA. (S)-Hydroxyhexanoyl-CoA <=> trans-Hex-2-enoyl-CoA + H2O (R04749, EC 4.2.1.17). Catalysed by 3-hydroxyacyl-CoA dehydrogenase / enoyl-CoA hydratase / 3-hydroxybutyryl-CoA epimerase: fadJ; 3-hydroxyacyl-CoA dehydrogenase / enoyl-CoA hydratase / 3-hydroxybutyryl-CoA epimerase / enoyl-CoA isomerase: fadB.
23) (S)-Hydroxyhexanoyl-CoA <=> 3-Oxohexanoyl-CoA. (S)-Hydroxyhexanoyl-CoA + NAD+ <=> 3-Oxohexanoyl-CoA + NADH + H+ (R04748, EC 1.1.1.35). Catalysed by 3-hydroxyacyl-CoA dehydrogenase / enoyl-CoA hydratase / 3-hydroxybutyryl-CoA epimerase: fadJ; 3-hydroxyacyl-CoA dehydrogenase / enoyl-CoA hydratase / 3-hydroxybutyryl-CoA epimerase / enoyl-CoA isomerase: fadB.
24) 3-Oxohexanoyl-CoA <=> Butanoyl-CoA + Acetyl-CoA. Acetyl-CoA + Butanoyl-CoA <=> CoA + 3-Oxohexanoyl-CoA (R01177, EC 2.3.1.16, 2.3.1.9). Catalysed by acetyl-CoA C-acetyltransferase: atoB (PTET_a1739), atoB (PTET_a1817); acetyl-CoA acyltransferase: fadA.
25) Butanoyl-CoA <=> Crotonoyl-CoA. Butanoyl-CoA + FAD <=> FADH2 + Crotonoyl-CoA (R01175, EC 1.3.99.-). Catalysed by acyl-CoA dehydrogenase: acd.
26) Crotonoyl-CoA <=> (S)-3-Hydroxybutanoyl-CoA. (S)-3-Hydroxybutanoyl-CoA <=> Crotonoyl-CoA + H2O (R03026, EC 4.2.1.17). Catalysed by 3-hydroxyacyl-CoA dehydrogenase / enoyl-CoA hydratase / 3-hydroxybutyryl-CoA epimerase: fadJ; 3-hydroxyacyl-CoA dehydrogenase / enoyl-CoA hydratase / 3-hydroxybutyryl-CoA epimerase / enoyl-CoA isomerase: fadB.
27) (S)-3-Hydroxybutanoyl-CoA <=> Acetoacetyl-CoA. (S)-3-Hydroxybutanoyl-CoA + NAD+ <=> Acetoacetyl-CoA + NADH + H+ (R01975, EC 1.1.1.35). Catalysed by 3-hydroxyacyl-CoA dehydrogenase / enoyl-CoA hydratase / 3-hydroxybutyryl-CoA epimerase: fadJ; 3-hydroxyacyl-CoA dehydrogenase / enoyl-CoA hydratase / 3-hydroxybutyryl-CoA epimerase / enoyl-CoA isomerase: fadB.
28) Acetoacetyl-CoA <=> Acetyl-CoA. 2 Acetyl-CoA <=> CoA + Acetoacetyl-CoA (R00238, EC 2.3.1.16, 2.3.1.9). Catalysed by acetyl-CoA C-acetyltransferase: atoB; acetyl-CoA acyltransferase: fadA.

Fatty acid biosynthesis, initiation (module M00082, complete in this genome)
1) Acetyl-CoA => Malonyl-CoA. ATP + Acetyl-CoA + HCO3- <=> ADP + Orthophosphate + Malonyl-CoA (R00742, EC 6.4.1.2). Catalysed by acetyl-CoA carboxylase, biotin carboxylase subunit: accC (PTET_a3238); acetyl-CoA carboxylase carboxyl transferase subunit alpha: accA (PTET_a2353); acetyl-CoA carboxylase carboxyl transferase subunit beta: accD (PTET_a2439); acetyl-CoA carboxylase biotin carboxyl carrier protein: accB (PTET_a3240).
2) Malonyl-CoA => Malonyl-[acyl-carrier protein]. Malonyl-CoA + Acyl-carrier protein <=> CoA + Malonyl-[acyl-carrier protein] (R01626, EC 2.3.1.39). Catalysed by [acyl-carrier-protein] S-malonyltransferase: fabD (PTET_a1443).
3) From the substrate of step 1: Acetyl-CoA => Acetyl-[acyl-carrier protein]. Reaction R01624. No gene is listed for this step.
4) Acetyl-[acyl-carrier protein] + Malonyl-[acyl-carrier protein] => Acetoacetyl-[acp]. Reaction R04355 (fabB, fabF), as in step 1 of module M00083.
* Alternative to steps 3-4: Acetyl-CoA + Malonyl-[acyl-carrier protein] => Acetoacetyl-[acp]. Acetyl-CoA + Malonyl-[acyl-carrier protein] <=> Acetoacetyl-[acp] + CoA + CO2 (R10707, EC 2.3.1.180). Catalysed by 3-oxoacyl-[acyl-carrier-protein] synthase III: fabH (PTET_b0474); acetoacetyl-[acyl-carrier protein] synthase: PTET_a1640.

Further reactions
* Hexadecanoic acid => Palmitoyl-CoA. ATP + Hexadecanoic acid + CoA <=> AMP + Palmitoyl-CoA + Diphosphate (R01280, EC 6.2.1.3). Catalysed by long-chain-fatty-acid---CoA ligase: fadD (PTET_b0717).
* Hexadecanoyl-[acp] => 3-Oxostearoyl-[acp]. Hexadecanoyl-[acp] + Malonyl-[acyl-carrier protein] <=> 3-Oxostearoyl-[acp] + Acyl-carrier protein + CO2 (R07762, EC 2.3.1.179, 2.3.1.41). Catalysed by 3-oxoacyl-[acyl-carrier-protein] synthase I: fabB; 3-oxoacyl-[acyl-carrier-protein] synthase II: fabF.
* 3-Oxostearoyl-[acp] => (3R)-3-Hydroxyoctadecanoyl-[acyl-carrier protein]. 3-Oxostearoyl-[acp] + NADPH + H+ <=> (3R)-3-Hydroxyoctadecanoyl-[acyl-carrier protein] + NADP+ (R07763, EC 1.1.1.100). Catalysed by 3-oxoacyl-[acyl-carrier protein] reductase: fabG.
* (3R)-3-Hydroxyoctadecanoyl-[acyl-carrier protein] => (2E)-Octadecenoyl-[acp]. (3R)-3-Hydroxyoctadecanoyl-[acyl-carrier protein] <=> (2E)-Octadecenoyl-[acp] + H2O (R07764, EC 2.3.1.-, 4.2.1.-). Catalysed by 3-hydroxyacyl-[acyl-carrier-protein] dehydratase: fabZ.
* Links Stearoyl-CoA and Oleoyl-CoA. Stearoyl-CoA + 2 Ferrocytochrome b5 + Oxygen + 2 H+ <=> Oleoyl-CoA + 2 Ferricytochrome b5 + 2 H2O (R02222, EC 1.14.19.1). Catalysed by stearoyl-CoA desaturase (Delta-9 desaturase): desC (PTET_a3372).
* Links Stearoyl-CoA and Oleoyl-CoA. Stearoyl-CoA + NADPH + H+ + Oxygen <=> Oleoyl-CoA + NADP+ + 2 H2O (R12048, EC 1.14.19.-). Catalysed by NADPH-dependent stearoyl-CoA 9-desaturase: PTET_a1992.

Modules complete in this genome
* beta-Oxidation, acyl-CoA synthesis (M00086)
* Fatty acid biosynthesis, initiation (M00082)
* Fatty acid biosynthesis, elongation (M00083)
* beta-Oxidation (M00087)
